L-tryptophan degradation VI (via tryptamine) in an organism or community that the file does not name
Subsystem of bsubtilis (hollowjellyfish0405/GEM-Analysis-gapseq-AlphaGEM-Zebrafish), a genome-scale metabolic model of an organism or community that the file does not name. It holds 18 reactions and 1 gene.

reaction | equation | compartment | EC | gene rule | PMID
rxn01564_c0: Tryptamine:oxygen oxidoreductase(deaminating)(flavin-containing) | H2O + O2 + Tryptamine → H2O2 + NH3 + Indoleacetaldehyde | cytosol | 1.4.3.21, 1.4.3.4, 1.4.3.9 | sp_O34363_O34363 | -
rxn01715_c0: Tyramine:oxygen oxidoreductase(deaminating)(flavin-containing) | H2O + O2 + Tyramine → H2O2 + NH3 + 4-Hydroxyphenylacetaldehyde | cytosol | 1.4.3.21, 1.4.3.4, 1.4.3.9 | sp_O34363_O34363 | -
rxn01833_c0: Aminoacetone:oxygen oxidoreductase(deaminating)(flavin-containing) | H2O + O2 + Aminoacetone → H2O2 + NH3 + 2-Oxopropanal | cytosol | 1.4.3.21, 1.4.3.4, 1.4.3.9 | sp_O34363_O34363 | -
rxn01836_c0: 4-[(1R)-2-Amino-1-hydroxyethyl]-1,2-benzenediol:oxygen oxidoreductase(deaminating)(flavin-containing) | H2O + O2 + Arterenol → H2O2 + NH3 + 3,4-Dihydroxymandelaldehyde | cytosol | 1.4.3.21, 1.4.3.4, 1.4.3.9 | sp_O34363_O34363 | -
rxn01903_c0: Phenethylamine:oxygen oxidoreductase (deaminating) | H2O + O2 + Phenethylamine → H2O2 + NH3 + alpha-Tolualdehyde | cytosol | 1.4.3.21, 1.4.3.4, 1.4.3.9 | sp_O34363_O34363 | -
rxn02081_c0: 5-Hydroxytryptamine:oxygen oxidoreductase(deaminating)(flavin-containing) | H2O + O2 + Serotonin → H2O2 + NH3 + 5-Hydroxyindoleacetaldehyde | cytosol | 1.4.3.21, 1.4.3.4, 1.4.3.9 | sp_O34363_O34363 | -
rxn02087_c0: 4-[(1R)-1-Hydroxy-2-(methylamino)ethyl]-1,2-benzenediol:oxygen oxidoreductase(deaminating)(flavin-containing) | H2O + O2 + L-Adrenaline → H2O2 + Methanamine + 3,4-Dihydroxymandelaldehyde | cytosol | 1.4.3.21, 1.4.3.4, 1.4.3.9 | sp_O34363_O34363 | -
rxn02826_c0: N-Acetylputrescine:oxygen oxidoreductase(deaminating)(flavin-containing) | H2O + O2 + N-Acetylputrescine → H2O2 + NH3 + N4-Acetylaminobutanal | cytosol | 1.4.3.21, 1.4.3.4, 1.4.3.9 | sp_O34363_O34363 | -
rxn02993_c0: 4-(2-Aminoethyl)-1,2-benzenediol:oxygen oxidoreductase(deaminating)(flavin-containing) | H2O + O2 + Dopamine → H2O2 + NH3 + Protocatechuatealdehyde | cytosol | 1.4.3.21, 1.4.3.4, 1.4.3.9 | sp_O34363_O34363 | -
rxn03195_c0: N-Methylhistamine:oxygen oxidoreductase (deaminating) (copper-containing) | H2O + O2 + 3-Methylhistamine → H2O2 + NH3 + Methylimidazoleacetaldehyde | cytosol | 1.4.3.21, 1.4.3.4, 1.4.3.9 | sp_O34363_O34363 | -
rxn03342_c0: 3-Methoxytyramine:oxygen oxidoreductase (deaminating) (copper-containing) | H2O + O2 + 3-Methoxytyramine → H2O2 + NH3 + 3-Methoxy-4-hydroxyphenylacetaldehyde | cytosol | 1.4.3.21, 1.4.3.4, 1.4.3.9 | sp_O34363_O34363 | -
rxn03345_c0: L-Normetanephrine:oxygen oxidoreductase (deaminating) (copper-containing) | H2O + O2 + L-Normetanephrine → H2O2 + NH3 + 3-Methoxy-4-hydroxyphenylglycolaldehyde | cytosol | 1.4.3.21, 1.4.3.4, 1.4.3.9 | sp_O34363_O34363 | -
rxn03346_c0: L-Metanephrine:oxygen oxidoreductase (deaminating) (flavin-containing) | H2O + O2 + L-Metanephrine → H2O2 + Methanamine + 3-Methoxy-4-hydroxyphenylglycolaldehyde | cytosol | 1.4.3.21, 1.4.3.4, 1.4.3.9 | sp_O34363_O34363 | -
rxn03358_c0: 3-Hydroxykynurenamine:oxygen oxidoreductase(deaminating)(flavin-containing) | O2 + 3-Hydroxykynurenamine → H2O2 + NH3 + Quinoline-4,8-diol | cytosol | 1.4.3.21, 1.4.3.4, 1.4.3.9 | sp_O34363_O34363 | -
rxn03359_c0: 5-Hydroxykynurenamine:oxygen oxidoreductase(deaminating)(flavin-containing) | O2 + 5-Hydroxykynurenamine → H2O2 + NH3 + Quinoline-4,6-diol | cytosol | 1.4.3.21, 1.4.3.4, 1.4.3.9 | sp_O34363_O34363 | -
rxn11875_c0: didemethylcitalopram:oxygen oxidoreductase(deaminating)(flavin-containing) | H2O + O2 + Didemethylcitalopram → H2O2 + NH3 + Citalopram aldehyde | cytosol | 1.4.3.21, 1.4.3.4, 1.4.3.9 | sp_O34363_O34363 | -
rxn12038_c0: Citalopram:oxygen oxidoreductase(deaminating)(flavin-containing) | H2O + O2 + Citalopram → H2O2 + Citalopram aldehyde + (CH3)2NH | cytosol | 1.4.3.21, 1.4.3.4, 1.4.3.9 | sp_O34363_O34363 | -
rxn12039_c0: Demethylcitalopram:oxygen oxidoreductase(deaminating)(flavin-containing) | H2O + O2 + Demethylcitalopram → H2O2 + Methanamine + Citalopram aldehyde | cytosol | 1.4.3.21, 1.4.3.4, 1.4.3.9 | sp_O34363_O34363 | -